ML_bin_25_pep (JianfengLiu1/Biohydrogen_GEMs_iMeta): Exchange and demand reactions
Organism: an organism or community that the file does not name
6 reactions.

Boundary reactions, extracellular space, both ways: 2-Oxobutanoate; N-Acetyl-D-glucosamine 1-phosphate; Propanoyl phosphate; D-tartrate.
Boundary reactions, cytosol, leaves the system: 2-Octaprenyl-6-hydroxyphenol; 4-Hydroxy-benzyl alcohol.